B22L (wtscott31/megasphaera-mjr8396c-gem): reductive glycine pathway of autotrophic CO2 fixation
Organism: an organism or community that the file does not name
9 reactions and 6 genes.

reaction | equation | compartment | EC | gene rule | PMID
Acetate:CoA ligase (AMP-forming) | ATP + CoA + Acetate => PPi + H+ + AMP + Acetyl-CoA | cytosol | 6.2.1.1 | - | -
ATP:acetate phosphotransferase | ATP + Acetate <=> ADP + Acetylphosphate | cytosol | 2.7.2.1 | NZ_CP007443_1_546 or NZ_CP007443_1_739 | -
ATP:acetate adenylyltransferase | ATP + Acetate => PPi + Acetyl adenylate | cytosol | 6.2.1.1 | - | -
acetyl adenylate:CoA acetyltransferase | CoA + Acetyl adenylate => H+ + AMP + Acetyl-CoA | cytosol | 6.2.1.1 | - | -
Formate:tetrahydrofolate ligase (ADP-forming) | ATP + Formate + Tetrahydrofolate => Phosphate + ADP + 10-Formyltetrahydrofolate | cytosol | 6.3.4.3 | NZ_CP007443_1_178 | -
5,10-Methenyltetrahydrofolate 5-hydrolase(decyclizing) | H2O + 5-10-Methenyltetrahydrofolate <=> H+ + 10-Formyltetrahydrofolate | cytosol | 3.5.4.9 | NZ_CP007443_1_722 | -
glycine synthase | NAD + Glycine + Tetrahydrofolate => CO2 + NADH + NH3 + 5-10-Methylenetetrahydrofolate | cytosol | 1.8.1.4 | NZ_CP007443_1_1011 or NZ_CP007443_1_1396 | -
5,10-methylenetetrahydrofolate:NADP+ oxidoreductase | NADP + 5-10-Methylenetetrahydrofolate <=> NADPH + 5-10-Methenyltetrahydrofolate | cytosol | 1.5.1.5 | NZ_CP007443_1_722 | -
ATP:propanoate phosphotransferase | ATP + Propionate <=> ADP + Propionyl phosphate | cytosol | 2.7.2.15, 2.7.2.1 | NZ_CP007443_1_546 or NZ_CP007443_1_739 | -

Genes: NZ_CP007443_1_546, NZ_CP007443_1_739, NZ_CP007443_1_178, NZ_CP007443_1_722, NZ_CP007443_1_1011, NZ_CP007443_1_1396